Biosynthesis of cofactors - Novosphingobium sp. EMRT-2 (part 1 of 2)
KEGG pathway nor01240
Organism: Novosphingobium sp. EMRT-2 (Prokaryotes > Bacteria > Alphaproteobacteria > Novosphingobium)
Derived from the reference map by orthology, which does not show that the pathway is active here.
Class: Pathway map

[Cobalamin biosynthesis, aerobic, uroporphyrinogen III => precorrin 2 => cobyrinate a,c-diamide (module M00925, complete in this genome)]
(1) Uroporphyrinogen III => Precorrin 2. 2 S-Adenosyl-L-methionine + Uroporphyrinogen III <=> 2 S-Adenosyl-L-homocysteine + Precorrin 2 (R03194, EC 2.1.1.107). Catalysed by uroporphyrin-III C-methyltransferase / precorrin-2 dehydrogenase / sirohydrochlorin ferrochelatase: FA702_14440; uroporphyrin-III C-methyltransferase: cobA (FA702_08895).
(2) Precorrin 2 => Precorrin 3A. S-Adenosyl-L-methionine + Precorrin 2 <=> S-Adenosyl-L-homocysteine + Precorrin 3A + H+ (R03948, EC 2.1.1.130). Catalysed by precorrin-2/cobalt-factor-2 C20-methyltransferase: cobI (FA702_01415).
(3) Precorrin 3A => Precorrin 3B. Precorrin 3A + Oxygen + NADH + H+ <=> Precorrin 3B + NAD+ + H2O (R05217, EC 1.14.13.83). Catalysed by precorrin-3B synthase: FA702_01405.
(4) Precorrin 3B => Precorrin 4. S-Adenosyl-L-methionine + Precorrin 3B <=> S-Adenosyl-L-homocysteine + Precorrin 4 (R05180, EC 2.1.1.131). Catalysed by precorrin-3B C17-methyltransferase / cobalt-factor III methyltransferase: cobJ (FA702_01420).
(5) Precorrin 4 => Precorrin 5. S-Adenosyl-L-methionine + Precorrin 4 <=> S-Adenosyl-L-homocysteine + Precorrin 5 (R05181, EC 2.1.1.133). Catalysed by precorrin-4/cobalt-precorrin-4 C11-methyltransferase: cobM (FA702_01440).
(6) Precorrin 5 => Precorrin 6X. Precorrin 6X + Acetate + S-Adenosyl-L-homocysteine <=> Precorrin 5 + S-Adenosyl-L-methionine + H2O (R05219, EC 2.1.1.152). Catalysed by precorrin-6A synthase: FA702_01450.
(7) Precorrin 6X => Precorrin 6Y. Precorrin 6Y + NADP+ <=> Precorrin 6X + NADPH + H+ (R05150, EC 1.3.1.54). Catalysed by precorrin-6A/cobalt-precorrin-6A reductase: FA702_01425.
(8) Precorrin 6Y => Precorrin 8X. 2 S-Adenosyl-L-methionine + Precorrin 6Y <=> 2 S-Adenosyl-L-homocysteine + Precorrin 8X + CO2 (R05149, EC 2.1.1.132). Catalysed by precorrin-6B C5,15-methyltransferase / cobalt-precorrin-6B C5,C15-methyltransferase: cbiE (FA702_01430).
(9) Precorrin 8X <=> Hydrogenobyrinate (R05177, EC 5.4.99.61). Catalysed by precorrin-8X/cobalt-precorrin-8 methylmutase: FA702_01410.
(10) Hydrogenobyrinate => Hydrogenobyrinate a,c diamide. Hydrogenobyrinate + 2 L-Glutamine + 2 ATP + 2 H2O <=> Hydrogenobyrinate a,c diamide + 2 Orthophosphate + 2 L-Glutamate + 2 ADP (R05224, EC 6.3.5.9). Catalysed by cobyrinic acid a,c-diamide synthase: FA702_01445, FA702_20520.
(11) Hydrogenobyrinate a,c diamide => Cob(II)yrinate a,c diamide. Hydrogenobyrinate a,c diamide + Cobalt ion + ATP + H2O <=> Cob(II)yrinate a,c diamide + Orthophosphate + ADP + H+ (R05227, EC 6.6.1.2). Catalysed by cobaltochelatase CobN: cobN (FA702_01400); cobaltochelatase CobS: cobS (FA702_16205); cobaltochelatase CobT: cobT (FA702_05620).

[Cobalamin biosynthesis, cobyrinate a,c-diamide => cobalamin (module M00122, complete in this genome)]
(1) Cob(II)yrinate a,c diamide => Adenosyl cobyrinate a,c diamide. 2 ATP + 2 Cob(II)yrinate a,c diamide + [Reduced NADPH---hemoprotein reductase] <=> 2 Triphosphate + 2 Adenosyl cobyrinate a,c diamide + [Oxidized NADPH---hemoprotein reductase] (R12184, EC 2.5.1.17). Catalysed by cob(I)alamin adenosyltransferase: FA702_12670; cob(I)alamin adenosyltransferase: cobO (FA702_01455), cobO (FA702_20525).
(2) Adenosyl cobyrinate a,c diamide => Adenosyl cobyrinate hexaamide. Adenosyl cobyrinate a,c diamide + 4 L-Glutamine + 4 ATP + 4 H2O <=> Adenosyl cobyrinate hexaamide + 4 L-Glutamate + 4 Orthophosphate + 4 ADP (R05225, EC 6.3.5.10). Catalysed by adenosylcobyric acid synthase: FA702_01495, FA702_20570.
(3) Adenosyl cobyrinate hexaamide => Adenosyl cobinamide. ATP + Adenosyl cobyrinate hexaamide + (R)-1-Aminopropan-2-ol <=> ADP + Orthophosphate + Adenosyl cobinamide (R07302, EC 6.3.1.10). Catalysed by cobalamin biosynthesis protein CobC: FA702_01485, FA702_20560; adenosylcobinamide-phosphate synthase: cobD (FA702_01490), cobD (FA702_20565).
(4) Adenosyl cobinamide => Adenosyl cobinamide phosphate. Adenosyl cobinamide + ATP <=> Adenosyl cobinamide phosphate + ADP (R05221, EC 2.7.1.156). Catalysed by adenosylcobinamide kinase / adenosylcobinamide-phosphate guanylyltransferase: cobU (FA702_01500), cobU (FA702_20575). Alternatively: Adenosyl cobinamide + GTP <=> Adenosyl cobinamide phosphate + GDP (R06558, EC 2.7.1.156). Catalysed by adenosylcobinamide kinase / adenosylcobinamide-phosphate guanylyltransferase: cobU.
- Alternative to steps 3-4: Adenosyl cobyrinate hexaamide => Adenosyl cobinamide phosphate. Adenosyl cobyrinate hexaamide + D-1-Aminopropan-2-ol O-phosphate + ATP <=> Adenosyl cobinamide phosphate + ADP + Orthophosphate (R06529, EC 6.3.1.10). Catalysed by cobalamin biosynthesis protein CobC: FA702_01485, FA702_20560; adenosylcobinamide-phosphate synthase: cobD.
(5) Adenosyl cobinamide phosphate => Adenosine-GDP-cobinamide. Adenosyl cobinamide phosphate + GTP <=> Adenosine-GDP-cobinamide + Diphosphate (R05222, EC 2.7.7.62). Catalysed by adenosylcobinamide kinase / adenosylcobinamide-phosphate guanylyltransferase: cobU.
(6) New starting compound: Dimethylbenzimidazole => N1-(5-Phospho-alpha-D-ribosyl)-5,6-dimethylbenzimidazole. Nicotinate D-ribonucleotide + Dimethylbenzimidazole <=> Nicotinate + N1-(5-Phospho-alpha-D-ribosyl)-5,6-dimethylbenzimidazole + H+ (R04148, EC 2.4.2.21). Catalysed by nicotinate-nucleotide--dimethylbenzimidazole phosphoribosyltransferase: cobT (FA702_01470), cobT (FA702_20545).
(7) N1-(5-Phospho-alpha-D-ribosyl)-5,6-dimethylbenzimidazole => alpha-Ribazole. N1-(5-Phospho-alpha-D-ribosyl)-5,6-dimethylbenzimidazole + H2O <=> alpha-Ribazole + Orthophosphate (R04594, EC 3.1.3.73). Catalysed by alpha-ribazole phosphatase: FA702_01475, FA702_20550.
(8) Adenosine-GDP-cobinamide + alpha-Ribazole => Cobamide coenzyme. Cobamide coenzyme + GMP <=> Adenosine-GDP-cobinamide + alpha-Ribazole (R05223, EC 2.7.8.26). Catalysed by adenosylcobinamide-GDP ribazoletransferase: cobS (FA702_01480), FA702_20555.

[Pyrimidine ribonucleotide biosynthesis, UMP => UDP/UTP,CDP/CTP (module M00052, complete in this genome)]
(1) UMP <=> UDP. ATP + UMP <=> ADP + UDP (R00158, EC 2.7.4.22). Catalysed by uridylate kinase: FA702_00175.
(2) UDP <=> UTP. ATP + UDP <=> ADP + UTP (R00156, EC 2.7.4.6). Catalysed by nucleoside-diphosphate kinase: FA702_14175.
(3) UTP => CTP. ATP + UTP + Ammonia <=> ADP + Orthophosphate + CTP (R00571, EC 6.3.4.2). Catalysed by CTP synthase: FA702_02965. Alternatively: ATP + UTP + L-Glutamine + H2O <=> ADP + Orthophosphate + CTP + L-Glutamate (R00573, EC 6.3.4.2). Catalysed by CTP synthase: FA702_02965.
(4) CTP <=> CDP. ATP + CDP <=> ADP + CTP (R00570, EC 2.7.4.6). Catalysed by nucleoside-diphosphate kinase: FA702_14175.

[NAD biosynthesis, aspartate => quinolinate => NAD (module M00115, complete in this genome)]
(1) L-Aspartate => Iminoaspartate. L-Aspartate + Oxygen <=> Iminoaspartate + Hydrogen peroxide (R00481, EC 1.4.3.16). Catalysed by L-aspartate oxidase: nadB (FA702_13045).
(2) Iminoaspartate => Quinolinate. Quinolinate + 2 H2O + Orthophosphate <=> Iminoaspartate + Glycerone phosphate (R04292, EC 2.5.1.72). Catalysed by quinolinate synthase: nadA (FA702_11510).
(3) Quinolinate => Nicotinate D-ribonucleotide. Nicotinate D-ribonucleotide + Diphosphate + CO2 <=> Quinolinate + 5-Phospho-alpha-D-ribose 1-diphosphate (R03348, EC 2.4.2.19). Catalysed by nicotinate-nucleotide pyrophosphorylase (carboxylating): nadC (FA702_10710).
(4) Nicotinate D-ribonucleotide => Deamino-NAD+. ATP + Nicotinate D-ribonucleotide <=> Diphosphate + Deamino-NAD+ (R03005, EC 2.7.7.18). Catalysed by nicotinate-nucleotide adenylyltransferase: FA702_11825.
(5) Deamino-NAD+ => NAD+. ATP + Deamino-NAD+ + Ammonia <=> AMP + Diphosphate + NAD+ (R00189, EC 6.3.1.5). Catalysed by NAD+ synthase: FA702_09950.

[Coenzyme A biosynthesis, pantothenate => CoA (module M00120, complete in this genome)]
(1) Pantothenate => D-4'-Phosphopantothenate. ATP + Pantothenate <=> ADP + D-4'-Phosphopantothenate (R03018, EC 2.7.1.33). Catalysed by type III pantothenate kinase: FA702_05135.
(2) D-4'-Phosphopantothenate => (R)-4'-Phosphopantothenoyl-L-cysteine. CTP + D-4'-Phosphopantothenate + L-Cysteine <=> CMP + Diphosphate + (R)-4'-Phosphopantothenoyl-L-cysteine (R04231, EC 6.3.2.5). Catalysed by phosphopantothenoylcysteine decarboxylase / phosphopantothenate---cysteine ligase: coaBC (FA702_09345).
(3) (R)-4'-Phosphopantothenoyl-L-cysteine => Pantetheine 4'-phosphate. (R)-4'-Phosphopantothenoyl-L-cysteine <=> Pantetheine 4'-phosphate + CO2 (R03269, EC 4.1.1.36). Catalysed by phosphopantothenoylcysteine decarboxylase / phosphopantothenate---cysteine ligase: coaBC.
(4) Pantetheine 4'-phosphate => Dephospho-CoA. ATP + Pantetheine 4'-phosphate <=> Diphosphate + Dephospho-CoA (R03035, EC 2.7.7.3). Catalysed by pantetheine-phosphate adenylyltransferase: coaD (FA702_17155).
(5) Dephospho-CoA => CoA. ATP + Dephospho-CoA <=> ADP + CoA (R00130, EC 2.7.1.24). Catalysed by dephospho-CoA kinase: FA702_11385.

[Biotin biosynthesis, pimeloyl-ACP/CoA => biotin (module M00123, complete in this genome)]
(1) Pimeloyl-[acyl-carrier protein] => 8-Amino-7-oxononanoate. Pimeloyl-[acyl-carrier protein] + L-Alanine <=> 8-Amino-7-oxononanoate + Acyl-carrier protein + CO2 (R10124, EC 2.3.1.47). Catalysed by 8-amino-7-oxononanoate synthase: FA702_08125, FA702_09645.
(2) New starting compound: Pimeloyl-CoA => 8-Amino-7-oxononanoate. Pimeloyl-CoA + L-Alanine <=> 8-Amino-7-oxononanoate + CoA + CO2 (R03210, EC 2.3.1.47). Catalysed by 8-amino-7-oxononanoate synthase: FA702_08125, FA702_09645.
(3) 8-Amino-7-oxononanoate => 7,8-Diaminononanoate. S-Adenosyl-L-methionine + 8-Amino-7-oxononanoate <=> S-Adenosyl-4-methylthio-2-oxobutanoate + 7,8-Diaminononanoate (R03231, EC 2.6.1.62). Catalysed by adenosylmethionine---8-amino-7-oxononanoate aminotransferase: FA702_09635.
(4) 7,8-Diaminononanoate => Dethiobiotin. ATP + 7,8-Diaminononanoate + CO2 <=> ADP + Orthophosphate + Dethiobiotin (R03182, EC 6.3.3.3). Catalysed by dethiobiotin synthetase: bioD (FA702_09640).
(5) Dethiobiotin => Biotin. Dethiobiotin + Sulfur donor + 2 S-Adenosyl-L-methionine + 2 e- + 2 H+ <=> Biotin + 2 L-Methionine + 2 5'-Deoxyadenosine (R01078, EC 2.8.1.6). Catalysed by biotin synthase: bioB (FA702_09650).

[Molybdenum cofactor biosynthesis, GTP => molybdenum cofactor (module M00880, complete in this genome)]
(1) GTP => (8S)-3',8-Cyclo-7,8-dihydroguanosine 5'-triphosphate. GTP + S-Adenosyl-L-methionine + Reduced acceptor <=> (8S)-3',8-Cyclo-7,8-dihydroguanosine 5'-triphosphate + 5'-Deoxyadenosine + L-Methionine + Acceptor (R09394, EC 4.1.99.22). Catalysed by GTP 3',8-cyclase: moaA (FA702_14550).
(2) (8S)-3',8-Cyclo-7,8-dihydroguanosine 5'-triphosphate => Precursor Z. (8S)-3',8-Cyclo-7,8-dihydroguanosine 5'-triphosphate + H2O <=> Precursor Z + Diphosphate (R11372, EC 4.6.1.17). Catalysed by cyclic pyranopterin monophosphate synthase: moaC (FA702_03015).
(3) Precursor Z => Molybdopterin. Precursor Z + 2 Thiocarboxy-[sulfur-carrier protein] <=> Molybdopterin + 2 Sulfur-carrier protein (R09395, EC 2.8.1.12). Catalysed by molybdopterin synthase catalytic subunit: FA702_14560.
(4) Molybdopterin => Adenylated molybdopterin. ATP + Molybdopterin <=> Diphosphate + Adenylated molybdopterin (R09726, EC 2.7.7.75). Catalysed by molybdopterin adenylyltransferase: moaB (FA702_03575).
(5) Adenylated molybdopterin => Molybdoenzyme molybdenum cofactor. Adenylated molybdopterin + Molybdate <=> Molybdoenzyme molybdenum cofactor + AMP + H2O (R09735, EC 2.10.1.1). Catalysed by molybdopterin molybdotransferase: FA702_03020.

[Adenine ribonucleotide biosynthesis, IMP => ADP,ATP (module M00049, complete in this genome)]
(1) IMP => N6-(1,2-Dicarboxyethyl)-AMP. GTP + IMP + L-Aspartate <=> GDP + Orthophosphate + N6-(1,2-Dicarboxyethyl)-AMP (R01135, EC 6.3.4.4). Catalysed by adenylosuccinate synthase: FA702_14380.
(2) N6-(1,2-Dicarboxyethyl)-AMP => AMP. N6-(1,2-Dicarboxyethyl)-AMP <=> Fumarate + AMP (R01083, EC 4.3.2.2). Catalysed by adenylosuccinate lyase: FA702_00780.
(3) AMP => ADP. ATP + AMP <=> 2 ADP (R00127, EC 2.7.4.3). Catalysed by adenylate kinase: FA702_13440.
(4) ADP => ATP. ATP + NDP <=> ADP + Nucleoside triphosphate (R00331, EC 2.7.4.6). Catalysed by nucleoside-diphosphate kinase: FA702_14175.

[Lipoic acid biosynthesis, plants and bacteria, octanoyl-ACP => dihydrolipoyl-E2/H (module M00881, complete in this genome)]
(1) Octanoyl-[acp] => [Lipoyl-carrier protein E2]-N6-octanoyl-L-lysine. Octanoyl-[acp] + Lipoyl-carrier protein E2 <=> [Lipoyl-carrier protein E2]-N6-octanoyl-L-lysine + Acyl-carrier protein (R12427, EC 2.3.1.181). Catalysed by lipoyl(octanoyl) transferase: lipB (FA702_11485).
(2) [Lipoyl-carrier protein E2]-N6-octanoyl-L-lysine => Enzyme N6-(dihydrolipoyl)lysine. [Lipoyl-carrier protein E2]-N6-octanoyl-L-lysine + [Fe-S] cluster scaffold protein carrying a [4Fe-4S]2+ cluster + 2 S-Adenosyl-L-methionine + 2 Reduced [2Fe-2S] ferredoxin + 8 H+ <=> Enzyme N6-(dihydrolipoyl)lysine + [Fe-S] cluster scaffold protein + 2 Hydrogen sulfide + 4 Fe2+ + 2 L-Methionine + 2 5'-Deoxyadenosine + 2 Oxidized [2Fe-2S] ferredoxin (R12423, EC 2.8.1.8). Catalysed by lipoyl synthase: lipA (FA702_02185).
(3) From the substrate of step 1: Octanoyl-[acp] => [Glycine cleavage system H]-N6-octanoyl-L-lysine. Octanoyl-[acp] + Glycine cleavage system H <=> [Glycine cleavage system H]-N6-octanoyl-L-lysine + Acyl-carrier protein (R12428, EC 2.3.1.181). Catalysed by lipoyl(octanoyl) transferase: lipB.
(4) [Glycine cleavage system H]-N6-octanoyl-L-lysine => Dihydrolipoylprotein. [Glycine cleavage system H]-N6-octanoyl-L-lysine + [Fe-S] cluster scaffold protein carrying a [4Fe-4S]2+ cluster + 2 S-Adenosyl-L-methionine + 2 Reduced [2Fe-2S] ferredoxin + 8 H+ <=> Dihydrolipoylprotein + [Fe-S] cluster scaffold protein + 2 Hydrogen sulfide + 4 Fe2+ + 2 L-Methionine + 2 5'-Deoxyadenosine + 2 Oxidized [2Fe-2S] ferredoxin (R12424, EC 2.8.1.8). Catalysed by lipoyl synthase: lipA.

[Glutathione biosynthesis, glutamate => glutathione (module M00118, complete in this genome)]
(1) L-Glutamate => gamma-L-Glutamyl-L-cysteine. ATP + L-Glutamate + L-Cysteine <=> ADP + Orthophosphate + gamma-L-Glutamyl-L-cysteine (R00894, EC 6.3.2.2). Catalysed by glutamate---cysteine ligase: FA702_14690.
(2) gamma-L-Glutamyl-L-cysteine => Glutathione. ATP + gamma-L-Glutamyl-L-cysteine + Glycine <=> ADP + Orthophosphate + Glutathione (R00497, EC 6.3.2.3). Catalysed by glutathione synthase: gshB (FA702_03280).

[Cobalamin biosynthesis, anaerobic, uroporphyrinogen III => sirohydrochlorin => cobyrinate a,c-diamide (module M00924, partly present)]
(1) Uroporphyrinogen III => Precorrin 2. Reaction R03194 (FA702_14440, cobA), as in step 1 of module M00925.
(2) Precorrin 2 => Sirohydrochlorin. Precorrin 2 + NAD+ <=> Sirohydrochlorin + NADH + H+ (R03947, EC 1.3.1.76). Catalysed by uroporphyrin-III C-methyltransferase / precorrin-2 dehydrogenase / sirohydrochlorin ferrochelatase: FA702_14440.
(3) Sirohydrochlorin => Cobalt-sirohydrochlorin. Reaction R05807. No gene is listed for this step.
(4) Cobalt-sirohydrochlorin => Cobalt-factor III. Cobalt-sirohydrochlorin + S-Adenosyl-L-methionine <=> Cobalt-factor III + S-Adenosyl-L-homocysteine (R05808, EC 2.1.1.151). Catalysed by precorrin-2/cobalt-factor-2 C20-methyltransferase: cobI.
(5) Cobalt-factor III => Cobalt-precorrin 4. S-Adenosyl-L-methionine + Cobalt-factor III + Reduced acceptor <=> S-Adenosyl-L-homocysteine + Cobalt-precorrin 4 + Acceptor (R11580, EC 2.1.1.272). Catalysed by precorrin-3B C17-methyltransferase / cobalt-factor III methyltransferase: cobJ.
(6) Cobalt-precorrin 4 => Cobalt-precorrin 5A. Cobalt-precorrin 4 + S-Adenosyl-L-methionine <=> Cobalt-precorrin 5A + S-Adenosyl-L-homocysteine (R05810, EC 2.1.1.271). Catalysed by precorrin-4/cobalt-precorrin-4 C11-methyltransferase: cobM.
(7) Cobalt-precorrin 5A => Cobalt-precorrin 5B. Cobalt-precorrin 5A + H2O <=> Cobalt-precorrin 5B + Acetaldehyde (R07772, EC 3.7.1.12). Catalysed by cobalt-precorrin 5A hydrolase: FA702_01435.
(8) Cobalt-precorrin 5B => Cobalt-precorrin 6. Reaction R07773. No gene is listed for this step.
(9) Cobalt-precorrin 6 => Cobalt-dihydro-precorrin 6. Cobalt-precorrin 6 + NADH + H+ <=> Cobalt-dihydro-precorrin 6 + NAD+ (R05812, EC 1.3.1.106). Catalysed by precorrin-6A/cobalt-precorrin-6A reductase: FA702_01425.
(10) Cobalt-dihydro-precorrin 6 => Cobalt-precorrin 7. Cobalt-dihydro-precorrin 6 + S-Adenosyl-L-methionine <=> Cobalt-precorrin 7 + S-Adenosyl-L-homocysteine + CO2 (R07774, EC 2.1.1.196). Catalysed by precorrin-6B C5,15-methyltransferase / cobalt-precorrin-6B C5,C15-methyltransferase: cbiE.
(11) Cobalt-precorrin 7 => Cobalt-precorrin 8. Cobalt-precorrin 7 + S-Adenosyl-L-methionine <=> Cobalt-precorrin 8 + S-Adenosyl-L-homocysteine (R07775, EC 2.1.1.289). Catalysed by precorrin-6B C5,15-methyltransferase / cobalt-precorrin-6B C5,C15-methyltransferase: cbiE.
(12) Cobalt-precorrin 8 <=> Cobyrinate (R05814, EC 5.4.99.60). Catalysed by precorrin-8X/cobalt-precorrin-8 methylmutase: FA702_01410.
(13) Cobyrinate => Cob(II)yrinate a,c diamide. Cobyrinate + 2 L-Glutamine + 2 ATP + 2 H2O <=> Cob(II)yrinate a,c diamide + 2 L-Glutamate + 2 ADP + 2 Orthophosphate (R05815, EC 6.3.5.11). Catalysed by cobyrinic acid a,c-diamide synthase: FA702_01445, FA702_20520.

[Heme biosynthesis, plants and bacteria, glutamate => heme (module M00121, partly present)]
(1) L-Glutamate => L-Glutamyl-tRNA(Glu). tRNA(Glu) + L-Glutamate + ATP <=> L-Glutamyl-tRNA(Glu) + Diphosphate + AMP (R05578, EC 6.1.1.17). Catalysed by glutamyl-tRNA synthetase: FA702_03035, FA702_14010.
(2) L-Glutamyl-tRNA(Glu) => (S)-4-Amino-5-oxopentanoate. Reaction R04109. No gene is listed for this step.
(3) (S)-4-Amino-5-oxopentanoate => 5-Aminolevulinate. Reaction R02272. No gene is listed for this step.
(4) 5-Aminolevulinate => Porphobilinogen. 2 5-Aminolevulinate <=> Porphobilinogen + 2 H2O (R00036, EC 4.2.1.24). Catalysed by porphobilinogen synthase: hemB (FA702_11595).
(5) Porphobilinogen => Hydroxymethylbilane. 4 Porphobilinogen + H2O <=> Hydroxymethylbilane + 4 Ammonia (R00084, EC 2.5.1.61). Catalysed by hydroxymethylbilane synthase: hemC (FA702_16330).
(6) Hydroxymethylbilane => Uroporphyrinogen III. Hydroxymethylbilane <=> Uroporphyrinogen III + H2O (R03165, EC 4.2.1.75). Catalysed by uroporphyrinogen-III synthase: FA702_16325.
(7) Uroporphyrinogen III => Coproporphyrinogen III. Uroporphyrinogen III <=> Coproporphyrinogen III + 4 CO2 (R03197, EC 4.1.1.37). Catalysed by uroporphyrinogen decarboxylase: FA702_11365.
(8) Coproporphyrinogen III => Protoporphyrinogen IX. Coproporphyrinogen III + Oxygen <=> Protoporphyrinogen IX + 2 CO2 + 2 H2O (R03220, EC 1.3.3.3). Catalysed by coproporphyrinogen III oxidase: hemF (FA702_16610). Alternatively: Coproporphyrinogen III + 2 S-Adenosyl-L-methionine <=> Protoporphyrinogen IX + 2 CO2 + 2 L-Methionine + 2 5'-Deoxyadenosine (R06895, EC 1.3.98.3). Catalysed by oxygen-independent coproporphyrinogen III oxidase: hemN (FA702_16545).
(9) Protoporphyrinogen IX => Protoporphyrin. Protoporphyrinogen IX + 3 Acceptor <=> Protoporphyrin + 3 Reduced acceptor (R12605, EC 1.3.99.-). Catalysed by protoporphyrinogen IX oxidase: FA702_11355.
(10) Protoporphyrin => Heme. Protoporphyrin + Fe2+ <=> Heme + 2 H+ (R00310, EC 4.98.1.1). Catalysed by protoporphyrin/coproporphyrin ferrochelatase: FA702_14095.

[Riboflavin biosynthesis, plants and bacteria, GTP => riboflavin/FMN/FAD (module M00125, partly present)]
(1) GTP => 2,5-Diamino-6-(5-phospho-D-ribosylamino)pyrimidin-4(3H)-one. GTP + 4 H2O <=> Formate + 2,5-Diamino-6-(5-phospho-D-ribosylamino)pyrimidin-4(3H)-one + 2 Orthophosphate (R00425, EC 3.5.4.25). Catalysed by GTP cyclohydrolase II: ribA (FA702_08630); 3,4-dihydroxy 2-butanone 4-phosphate synthase / GTP cyclohydrolase II: ribB (FA702_04025), ribB (FA702_21130).
(2) 2,5-Diamino-6-(5-phospho-D-ribosylamino)pyrimidin-4(3H)-one => 5-Amino-6-(5'-phosphoribosylamino)uracil. 2,5-Diamino-6-(5-phospho-D-ribosylamino)pyrimidin-4(3H)-one + H2O <=> 5-Amino-6-(5'-phosphoribosylamino)uracil + Ammonia (R03459, EC 3.5.4.26). Catalysed by diaminohydroxyphosphoribosylaminopyrimidine deaminase / 5-amino-6-(5-phosphoribosylamino)uracil reductase: ribD (FA702_07840).
(3) 5-Amino-6-(5'-phosphoribosylamino)uracil => 5-Amino-6-(5'-phospho-D-ribitylamino)uracil. 5-Amino-6-(5'-phospho-D-ribitylamino)uracil + NADP+ <=> 5-Amino-6-(5'-phosphoribosylamino)uracil + NADPH + H+ (R03458, EC 1.1.1.193). Catalysed by diaminohydroxyphosphoribosylaminopyrimidine deaminase / 5-amino-6-(5-phosphoribosylamino)uracil reductase: ribD.
(4) 5-Amino-6-(5'-phospho-D-ribitylamino)uracil => 5-Amino-6-(1-D-ribitylamino)uracil. Reaction R07280. No gene is listed for this step.
(5) New starting compound: D-Ribulose 5-phosphate => L-3,4-Dihydroxybutan-2-one 4-phosphate. D-Ribulose 5-phosphate <=> L-3,4-Dihydroxybutan-2-one 4-phosphate + Formate (R07281, EC 4.1.99.12). Catalysed by 3,4-dihydroxy 2-butanone 4-phosphate synthase / GTP cyclohydrolase II: ribB.
(6) 5-Amino-6-(1-D-ribitylamino)uracil + L-3,4-Dihydroxybutan-2-one 4-phosphate => 6,7-Dimethyl-8-(D-ribityl)lumazine. 5-Amino-6-(1-D-ribitylamino)uracil + L-3,4-Dihydroxybutan-2-one 4-phosphate <=> 6,7-Dimethyl-8-(D-ribityl)lumazine + 2 H2O + Orthophosphate (R04457, EC 2.5.1.78). Catalysed by 6,7-dimethyl-8-ribityllumazine synthase: FA702_04030.
(7) 6,7-Dimethyl-8-(D-ribityl)lumazine => Riboflavin. 2 6,7-Dimethyl-8-(D-ribityl)lumazine <=> Riboflavin + 5-Amino-6-(1-D-ribitylamino)uracil (R00066, EC 2.5.1.9). Catalysed by riboflavin synthase: FA702_07845.
(8) Riboflavin => FMN. ATP + Riboflavin <=> ADP + FMN (R00549, EC 2.7.1.26). Catalysed by riboflavin kinase / FMN adenylyltransferase: FA702_12230.
(9) FMN => FAD. ATP + FMN <=> Diphosphate + FAD (R00161, EC 2.7.7.2). Catalysed by riboflavin kinase / FMN adenylyltransferase: FA702_12230.

[Pimeloyl-ACP biosynthesis, BioC-BioH pathway, malonyl-ACP => pimeloyl-ACP (module M00572, partly present)]
(1) Malonyl-[acyl-carrier protein] => Malonyl-[acp] methyl ester. Reaction R09543. No gene is listed for this step.
(2) Malonyl-[acp] methyl ester => 3-Ketoglutaryl-[acp] methyl ester. Malonyl-[acp] methyl ester + Malonyl-[acyl-carrier protein] <=> 3-Ketoglutaryl-[acp] methyl ester + CO2 + Acyl-carrier protein (R10115, EC 2.3.1.179). Catalysed by 3-oxoacyl-[acyl-carrier-protein] synthase II: fabF (FA702_15300).
